KBase model GCF_000763535.1: genome-scale metabolic model of Vibrio coralliilyticus

The model has 1341 reactions, 1141 metabolites and 980 genes. Metabolites by compartment: cytosol 1021, extracellular space 120.
The model file names no subsystems; reactions are grouped by the subsystem or pathway that their identifiers have in BiGG, VMH, KEGG or MetaCyc, so a group may be only a fragment of its pathway.

Subsystems (reactions, genes):
- Reactions with no subsystem: 211, 200
- Exchange and demand reactions: 123, 0
- Glycerophospholipid metabolism: 98, 20
- Transport: 79, 94
- Purine metabolism: 67, 58
- Pyrimidine metabolism: 57, 42
- Transport, Inner Membrane: 38, 65
- Arginine and proline metabolism: 30, 27
- Porphyrin and chlorophyll metabolism: 28, 26
- Glycine, serine and threonine metabolism: 25, 35
- Glycolysis / Gluconeogenesis: 23, 33
- Valine, leucine and isoleucine degradation: 21, 17
- Fatty acid biosynthesis: 21, 19
- Ubiquinone and other terpenoid-quinone biosynthesis: 19, 22
- Fatty acid elongation: 18, 8
- Phenylalanine, tyrosine and tryptophan biosynthesis: 18, 19
- Lipopolysaccharide biosynthesis: 18, 14
- Cysteine and methionine metabolism: 16, 19
- Glyoxylate and dicarboxylate metabolism: 16, 20
- Pentose phosphate pathway: 16, 18
- Folate biosynthesis: 15, 15
- Histidine metabolism: 15, 15
- Alanine, aspartate and glutamate metabolism: 14, 26
- Amino sugar and nucleotide sugar metabolism: 14, 16
- Terpenoid backbone biosynthesis: 13, 9
- Pyruvate metabolism: 13, 22
- Pantothenate and CoA biosynthesis: 12, 10
- Propanoate metabolism: 12, 15
- Starch and sucrose metabolism: 11, 13
- Oxidative Phosphorylation: 11, 30
- Citrate cycle (TCA cycle): 11, 10
- Nicotinate and nicotinamide metabolism: 11, 12
- Lipopolysaccharide Biosynthesis / Recycling: 10, 0
- Vitamin B6 metabolism: 9, 9
- Riboflavin metabolism: 9, 9
- Valine, leucine and isoleucine biosynthesis: 9, 7
- Lysine biosynthesis: 9, 7
- Galactose metabolism: 9, 12
- One carbon pool by folate: 8, 6
- Inorganic Ion Transport and Metabolism: 8, 21
- Peptidoglycan biosynthesis: 7, 4
- Fatty Acid Degradation: 7, 10
- Phenylalanine metabolism: 7, 10
- Thiamine metabolism: 6, 5
- Transport, extracellular: 6, 4
- Nitrogen metabolism: 6, 9
- Streptomycin biosynthesis: 6, 2
- Glutathione metabolism: 5, 11
- Cofactor and Prosthetic Group Biosynthesis: 5, 6
- beta-Alanine metabolism: 5, 8
- Inositol phosphate metabolism: 5, 6
- Alternate Carbon Metabolism: 4, 4
- Sulfur metabolism: 4, 4
- Lysine degradation: 4, 5
- Methane metabolism: 3, 4
- Taurine and hypotaurine metabolism: 3, 5
- Transport, Vacuolar: 3, 11
- Fructose and mannose metabolism: 3, 5
- D-Glutamine and D-glutamate metabolism: 3, 3
- Biotin metabolism: 3, 4
- Glycerolipid metabolism: 3, 6
- Cysteine Metabolism: 2, 3
- glycerol-3-phosphate to cytochrome bo oxidase electron transfer: 2, 3
- Lipid A-core biosynthesis (E. coli K-12): 2, 1
- Phosphonate and phosphinate metabolism: 2, 2
- Carbon fixation in photosynthetic organisms: 2, 3
- Pentose and glucuronate interconversions: 2, 2
- superpathway of chorismate metabolism: 2, 2
- Citric Acid Cycle: 2, 8
- adenosylcobalamin biosynthesis II (aerobic): 2, 3
- D-Alanine metabolism: 2, 1
- aerobic respiration I (cytochrome c): 2, 9
- Synthesis and degradation of ketone bodies: 2, 3
- long-chain fatty acid activation: 2, 8
- Biosynthesis of siderophore group nonribosomal peptides: 1, 5
- S-adenosyl-L-methionine cycle I: 1, 1
- (aminomethyl)phosphonate degradation: 1, 2
- Purine and Pyrimidine Biosynthesis: 1, 2
- poly(ribitol phosphate) wall teichoic acid biosynthesis I (B. subtilis): 1, 1
- Cyanoamino acid metabolism: 1, 1
- glycerol degradation I: 1, 1
- catechol degradation to beta-ketoadipate: 1, 1
- Teichoic acid biosynthesis: 1, 1
- superpathway of phospholipid biosynthesis I (bacteria): 1, 3
- Peptidoglycan Metabolism: 1, 1
- Tyrosine metabolism: 1, 1
- Transport, periplasmatic: 1, 3
- Lipoic acid metabolism: 1, 1
- superoxide radicals degradation: 1, 2
- choline-O-sulfate degradation: 1, 1
- Polyketide sugar unit biosynthesis: 1, 1
- rubber biosynthesis: 1, 1
- Tryptophan metabolism: 1, 3
- Alanine and Aspartate Metabolism: 1, 1
- Lipids: 1, 1
- heterolactic fermentation: 1, 2
- ATP biosynthesis: 1, 6
- Carbohydrates and related molecules: 1, 1
- Butanoate metabolism: 1, 9
- superpathway of methylglyoxal degradation: 1, 2
- ophiobolin F biosynthesis: 1, 1
- enterobacterial common antigen biosynthesis: 1, 1
- Quinone Biosynthesis: 1, 1
- L-methionine salvage from L-homocysteine: 1, 1
- pyruvate fermentation to hexanol (engineered): 1, 1
- Methionine and cysteine metabolism: 1, 1
- L-valine degradation I: 1, 1
- Valine, leucine, and isoleucine metabolism: 1, 3
- Carbon fixation pathways in prokaryotes: 1, 8
- superpathway of cytosolic glycolysis (plants), pyruvate dehydrogenase and TCA cycle: 1, 2
- Channel-type facilitator: 1, 3
- Inositol Metabolism: 1, 2
- Nucleotide Metabolism: 1, 1
- Aminobenzoate degradation: 1, 2
- superpathway of histidine, purine, and pyrimidine biosynthesis: 1, 2
- Transport, Outer Membrane Porin: 1, 1
- Respiration: 1, 1
- sedoheptulose bisphosphate bypass: 1, 1
- superpathway of purine nucleotides de novo biosynthesis II: 1, 1
- Benzoate degradation: 1, 2
- pentose phosphate pathway (oxidative branch) I: 1, 1
- beta-alanine biosynthesis II: 1, 1
- Fatty acid activation: 1, 8
- superpathway of (Kdo)2-lipid A biosynthesis: 1, 0
- Fatty acid synthesis: 1, 0
- L-lysine biosynthesis I: 1, 0

Biomass reaction GramNegativeBiomass auto biomass: 35.5403 H2O + 40.1102 ATP + 0.00309647 NAD + 0.00309647 NADP + 0.00309647 CoA + 0.00309647 FAD + 0.00309647 Pyridoxal phosphate + 0.00309647 S-Adenosyl-L-methionine + 0.219088 L-Glutamate + 0.00309647 Heme + 0.00309647 Mn2+ + 0.50987 Glycine + 0.00309647 Zn2+ + 0.427934 L-Alanine + 0.135407 GTP + 0.285438 L-Lysine + 0.200831 L-Aspartate + 0.00309647 GSH + 0.00309647 Sulfate + 0.246697 L-Arginine + 0.0841036 CTP + 0.219088 L-Glutamine + 0.179456 L-Serine + 0.00309647 TPP + 0.00309647 Cu2+ + 0.127801 L-Methionine + 0.0908319 UTP + 0.00309647 Ca2+ + 0.0472019 L-Tryptophan + 0.154519 L-Phenylalanine + 0.120677 L-Tyrosine + 0.0761465 L-Cysteine + 0.00309647 Tetrahydrofolate + 0.00309647 Cl- + 0.375389 L-Leucine + 0.0173672 dATP + 0.00309647 Putrescine + 0.0792636 L-Histidine + 0.184355 L-Proline + 0.200831 L-Asparagine + 0.00309647 Co2+ + 0.352233 L-Valine + 0.211073 L-Threonine + 0.00309647 Calomide + 0.00309647 10-Formyltetrahydrofolate + 0.00309647 K+ + 0.00309647 Riboflavin + 0.0146756 dGTP + 0.00309647 Mg + 0.00309647 Spermidine + 0.241799 L-Isoleucine + 0.00309647 5-Methyltetrahydrofolate + 0.0146756 dCTP + 0.0173672 TTP + 0.00309647 Siroheme + 0.0250106 Bactoprenyl diphosphate + 0.00309647 Fe2+ + 0.00309647 fe3 + 0.00309647 ACP + 0.00309647 2-Demethylmenaquinone 8 + 0.0250106 core oligosaccharide lipid A + 0.00309647 Menaquinone 8 + 0.010648 phosphatidylethanolamine dioctadecanoyl + 0.010648 Phosphatidylglycerol dioctadecanoyl + 0.00309647 Ubiquinone-8 + 0.0250106 Peptidoglycan polymer (n subunits) + 0.010648 Diisoheptadecanoylphosphatidylethanolamine + 0.010648 Dianteisoheptadecanoylphosphatidylethanolamine + 0.010648 Diisoheptadecanoylphosphatidylglycerol + 0.010648 Dianteisoheptadecanoylphosphatidylglycerol + 0.010648 Stearoylcardiolipin (B. subtilis) + 0.010648 Isoheptadecanoylcardiolipin (B. subtilis) + 0.010648 Anteisoheptadecanoylcardiolipin (B. subtilis) + Protein biosynthesis + DNA replication + RNA transcription => 40 ADP + 39.9969 Phosphate + 0.484604 PPi + 40 H+ + 0.00309647 Dimethylbenzimidazole + 0.00309647 Cobinamide + Biomass + 0.00309647 apo-ACP + 0.0250106 Peptidoglycan polymer (n-1 subunits)